Cofactor and Prosthetic Group Biosynthesis in an organism or community that the file does not name
Subsystem of SRR9220463.asm1 (Gibbons-Lab/2021_microbiome_course_data), a genome-scale metabolic model of an organism or community that the file does not name. It holds 161 reactions and 183 genes.
The model file names no subsystems; reactions are grouped by the subsystem or pathway that their identifiers have in BiGG, VMH, KEGG or MetaCyc, so a group may be only a fragment of its pathway.

reaction | equation | compartment | EC | gene rule | PMID
4ABZGLUH: P-aminobenzoyl-glutamate hydrolase | 4-aminobenzoyl-glutamate + H2O <-> 4-Aminobenzoate + L-Glutamate | cytosol | - | k141_42_74 and k141_42_75 | -
DHPS2: Dihydropteroate synthase | 4-Aminobenzoate + 6-hydroxymethyl-dihydropterin pyrophosphate -> Dihydropteroate + Diphosphate | cytosol | 2.5.1.15 | k141_148_160 | -
DHFS: Dihydrofolate synthase | ATP + Dihydropteroate + L-Glutamate -> ADP + 7,8-Dihydrofolate + H+ + Phosphate | cytosol | 6.3.2.12, 6.3.2.17 | k141_186_160 | -
DHFR: Dihydrofolate reductase | 7,8-Dihydrofolate + H+ + NADPH <-> NADP+ + 5,6,7,8-Tetrahydrofolate | cytosol | 1.5.1.3 | k141_148_160 or k141_159_215 or k141_186_74 or k141_18_6 or k141_254_174 | -
GLUCYS: Gamma-glutamylcysteine synthetase | ATP + L-Cysteine + L-Glutamate -> ADP + Gamma-L-Glutamyl-L-cysteine + H+ + Phosphate | cytosol | 6.3.2.2 | k141_254_309 | -
GTHS: Glutathione synthetase | ATP + Gamma-L-Glutamyl-L-cysteine + Glycine -> ADP + Reduced glutathione + H+ + Phosphate | cytosol | 6.3.2.3 | k141_254_31 | -
FALGTHLs: Formaldehyde glutathione ligase (spontaneous) | Formaldehyde + Reduced glutathione <-> Hydroxymethylglutathione | cytosol | 4.4.1.22 | none (spontaneous) | -
FALDH2: Formaldehyde dehydrogenase | Hydroxymethylglutathione + NAD+ <-> S-Formylglutathione + H+ + NADH | cytosol | 1.1.1.284 | k141_32_150 | -
SFGTHi: S-Formylglutathione hydralase | S-Formylglutathione + H2O -> Formate + Reduced glutathione + H+ | cytosol | 3.1.2.12 | k141_240_97 or k141_32_151 | -
GTHOr: Glutathione oxidoreductase | Oxidized glutathione + H+ + NADPH <-> 2 Reduced glutathione + NADP+ | cytosol | 1.8.1.7 | k141_130_132 or k141_162_44 or k141_75_32 or (k141_258_44 and k141_75_32) | -
GLUTRS: Glutamyl-tRNA synthetase | ATP + L-Glutamate + TRNA (Glu) -> AMP + L-Glutamyl-tRNA(Glu) + Diphosphate | cytosol | 6.1.1.17, 6.1.1.24 | k141_186_93 or k141_211_65 | -
GLUTRR: Glutamyl-tRNA reductase | L-Glutamyl-tRNA(Glu) + H+ + NADPH -> L-Glutamate 1-semialdehyde + NADP+ + TRNA (Glu) | cytosol | 1.2.1.70 | k141_65_27 | -
G1SAT: Glutamate-1-semialdehyde aminotransferase | L-Glutamate 1-semialdehyde <-> 5-Amino-4-oxopentanoate | cytosol | 5.4.3.8 | k141_159_317 | -
PPBNGS: Porphobilinogen synthase | 2 5-Amino-4-oxopentanoate -> 2 H2O + H+ + Porphobilinogen | cytosol | 4.2.1.24 | k141_32_141 | -
HMBS: Hydroxymethylbilane synthase | H2O + 4 Porphobilinogen -> Hydroxymethylbilane + 4 Ammonium | cytosol | 2.5.1.61, 4.3.1.8 | k141_94_45 | -
UPP3S: Uroporphyrinogen-III synthase | Hydroxymethylbilane -> H2O + Uroporphyrinogen III | cytosol | 4.2.1.75 | k141_75_183 or k141_94_46 | -
UPP3MT: Uroporphyrinogen methyltransferase | 2 S-Adenosyl-L-methionine + Uroporphyrinogen III -> 2 S-Adenosyl-L-homocysteine + Dihydrosirohydrochlorin + H+ | cytosol | 2.1.1.107 | k141_75_183 or k141_94_47 | -
SHCHD2: Sirohydrochlorin dehydrogenase (NAD) | Dihydrosirohydrochlorin + NAD+ -> H+ + NADH + Sirohydrochlorin | cytosol | 1.3.1.76 | k141_75_183 | -
SHCHF: Sirohydrochlorin ferrochelatase | Fe2+ + Sirohydrochlorin -> 3 H+ + Siroheme | cytosol | 4.99.1.4 | k141_75_183 | -
UPPDC1: Uroporphyrinogen decarboxylase (uroporphyrinogen III) | 4 H+ + Uroporphyrinogen III -> 4 CO2 + Coproporphyrinogen III | cytosol | 4.1.1.37 | k141_43_19 | -
CPPPGO: Coproporphyrinogen oxidase (O2 required) | Coproporphyrinogen III + 2 H+ + O2 -> 2 CO2 + 2 H2O + Protoporphyrinogen IX | cytosol | 1.3.3.3 | k141_186_64 or k141_254_23 or (k141_207_8 and k141_254_23) | -
PPPGO: Protoporphyrinogen oxidase (aerobic) | 1.5 O2 + Protoporphyrinogen IX -> 3 H2O + Protoporphyrin | cytosol | 1.3.3.4 | k141_65_25 or k141_94_1 | -
FCLT: Ferrochelatase | Fe2+ + Protoporphyrin -> 2 H+ + Protoheme | cytosol | 4.99.1.1 | k141_141_55 or k141_186_69 or k141_32_38 | -
HEMEOS: Heme O synthase | Farnesyl diphosphate + H2O + Protoheme -> Heme O C49H56FeN4O5 + Diphosphate | cytosol | 2.5.1.- | k141_32_84 | -
PPPGO3: Protoporphyrinogen oxidase (anaerobic) | 3 Fumarate + Protoporphyrinogen IX -> Protoporphyrin + 3 Succinate | cytosol | 1.3.3.4 | k141_94_1 | -
CPPPGO2: Oxygen Independent coproporphyrinogen-III oxidase | 2 S-Adenosyl-L-methionine + Coproporphyrinogen III -> 2 CO2 + 2 5'-Deoxyadenosine + 2 L-Methionine + Protoporphyrinogen IX | cytosol | 1.3.98.3, 1.3.99.22 | k141_207_8 or k141_254_23 | -
5DOAN: 5'-deoxyadenosine nuclosidase | 5'-Deoxyadenosine + H2O -> 5'-deoxyribose + Adenine | cytosol | - | k141_159_322 | -
OHPBAT: O-Phospho-4-hydroxy-L-threonine:2-oxoglutarate aminotransferase | L-Glutamate + 2-Oxo-3-hydroxy-4-phosphobutanoate <-> 2-Oxoglutarate + O-Phospho-4-hydroxy-L-threonine | cytosol | 2.6.1.52 | k141_262_109 | -
OXGDC2: 2-oxoglutarate decarboxylase | 2-Oxoglutarate + H+ + Thiamine diphosphate -> CO2 + Succinate semialdehyde-thiamin diphosphate anion | cytosol | 4.1.1.71 | k141_186_208 | -
SHCHCS2: 2-succinyl-6-hydroxy-2,4-cyclohexadiene 1-carboxylate synthase | Isochorismate + Succinate semialdehyde-thiamin diphosphate anion -> 2-Succinyl-6-hydroxy-2,4-cyclohexadiene-1-carboxylate + Pyruvate + Thiamine diphosphate | cytosol | - | k141_186_208 | -
SUCBZS: O-succinylbenzoate-CoA synthase | 2-Succinyl-6-hydroxy-2,4-cyclohexadiene-1-carboxylate -> H2O + O-Succinylbenzoate | cytosol | 4.2.1.113 | k141_186_211 | -
SUCBZL: O-succinylbenzoate-CoA ligase | ATP + CoA + O-Succinylbenzoate -> AMP + Diphosphate + O-Succinylbenzoyl-CoA | cytosol | 6.2.1.26 | k141_159_204 or k141_186_212 | -
DHNCOAS: 1,4-dihydroxy-2-napthoyl-CoA synthase | H+ + O-Succinylbenzoyl-CoA -> 1,4-dihydroxy-2-napthoyl-CoA + H2O | cytosol | - | k141_186_210 | -
DHNCOAT: 1,4-dihydroxy-2-napthoyl-CoA thioesterase | 1,4-dihydroxy-2-napthoyl-CoA + H2O -> CoA + 1,4-Dihydroxy-2-naphthoate + H+ | cytosol | - | k141_211_7 or k141_258_75 | -
DHNAOT: 1,4-dihydroxy-2-naphthoate octaprenyltransferase | 1,4-Dihydroxy-2-naphthoate + All-trans-Octaprenyl diphosphate -> 2-Demethylmenaquinone 8 + CO2 + H+ + Diphosphate | cytosol | - | k141_215_35 | -
AMMQT8_2: S-adenosylmethione:2-demethylmenaquinone methyltransferase | 2-Demethylmenaquinone 8 + S-Adenosyl-L-methionine -> S-Adenosyl-L-homocysteine + H+ + Menaquinone 8 | cytosol | - | k141_94_16 | -
ASPO4: L-aspartate oxidase | L-Aspartate + Menaquinone 8 -> H+ + Iminoaspartate + Menaquinol 8 | cytosol | - | k141_1_126 | -
QULNS: Quinolinate synthase | Dihydroxyacetone phosphate + Iminoaspartate -> 2 H2O + Phosphate + Quinolinate | cytosol | 2.5.1.72 | k141_61_56 | -
NNDPR: Nicotinate-nucleotide diphosphorylase (carboxylating) | 2 H+ + 5-Phospho-alpha-D-ribose 1-diphosphate + Quinolinate -> CO2 + Nicotinate D-ribonucleotide + Diphosphate | cytosol | 2.4.2.19 | k141_159_272 | -
DHNAOT4: 1,4-dihydroxy-2-naphthoate octaprenyltransferase | 1,4-Dihydroxy-2-naphthoate + H+ + All-trans-Octaprenyl diphosphate -> 2-Demethylmenaquinol 8 + CO2 + Diphosphate | cytosol | 2.5.1.74 | k141_130_99 or k141_254_260 | -
AMMQLT8: S-adenosylmethione:2-demthylmenaquinole methyltransferase (menaquinone 8) | 2-Demethylmenaquinol 8 + S-Adenosyl-L-methionine -> S-Adenosyl-L-homocysteine + H+ + Menaquinol 8 | cytosol | 2.1.1.163 | k141_94_16 | -
NPHS: Naphthoate synthase | O-Succinylbenzoyl-CoA -> CoA + 1,4-Dihydroxy-2-naphthoate | cytosol | 4.1.3.36 | k141_159_203 or k141_186_210 | -
DXPS: 1-deoxy-D-xylulose 5-phosphate synthase | Glyceraldehyde 3-phosphate + H+ + Pyruvate -> CO2 + 1-deoxy-D-xylulose 5-phosphate | cytosol | 2.2.1.7 | k141_32_92 | -
DXPRIi: 1-deoxy-D-xylulose reductoisomerase | 1-deoxy-D-xylulose 5-phosphate + H+ + NADPH -> 2-C-methyl-D-erythritol 4-phosphate + NADP+ | cytosol | 1.1.1.267 | k141_159_334 | -
MEPCT: 2-C-methyl-D-erythritol 4-phosphate cytidylyltransferase | 2-C-methyl-D-erythritol 4-phosphate + CTP + H+ -> 4-(cytidine 5'-diphospho)-2-C-methyl-D-erythritol + Diphosphate | cytosol | 2.7.7.60 | k141_254_252 or k141_254_253 | -
CDPMEK: 4-(cytidine 5'-diphospho)-2-C-methyl-D-erythritol kinase | 4-(cytidine 5'-diphospho)-2-C-methyl-D-erythritol + ATP -> 2-phospho-4-(cytidine 5'-diphospho)-2-C-methyl-D-erythritol + ADP + H+ | cytosol | 2.7.1.148 | k141_65_29 | -
MECDPS: 2-C-methyl-D-erythritol 2,4-cyclodiphosphate synthase | 2-phospho-4-(cytidine 5'-diphospho)-2-C-methyl-D-erythritol -> 2-C-methyl-D-erythritol 2,4-cyclodiphosphate + CMP | cytosol | 4.6.1.12 | k141_254_253 | -
MECDPDH2: 2C-methyl-D-erythritol 2,4 cyclodiphosphate dehydratase | 2-C-methyl-D-erythritol 2,4-cyclodiphosphate + NADH -> 1-hydroxy-2-methyl-2-(E)-butenyl 4-diphosphate + H2O + NAD+ | cytosol | - | k141_1_67 | -
DMPPS: 1-hydroxy-2-methyl-2-(E)-butenyl 4-diphosphate reductase (dmpp) | 1-hydroxy-2-methyl-2-(E)-butenyl 4-diphosphate + H+ + NADH -> Dimethylallyl diphosphate + H2O + NAD+ | cytosol | 1.17.1.2 | k141_159_195 or k141_262_113 | -
DMATT: Dimethylallyltranstransferase | Dimethylallyl diphosphate + Isopentenyl diphosphate -> Geranyl diphosphate + Diphosphate | cytosol | 2.5.1.1 | k141_148_170 or k141_32_91 | -
GRTT: Geranyltranstransferase | Geranyl diphosphate + Isopentenyl diphosphate -> Farnesyl diphosphate + Diphosphate | cytosol | 2.5.1.10 | k141_148_170 or k141_159_335 or k141_32_91 | -
OCTDPS: Octaprenyl pyrophosphate synthase | Farnesyl diphosphate + 5 Isopentenyl diphosphate -> All-trans-Octaprenyl diphosphate + 5 Diphosphate | cytosol | 2.5.1.90 | k141_148_170 | -
HBZOPT: Hydroxybenzoate octaprenyltransferase | 4-Hydroxybenzoate + All-trans-Octaprenyl diphosphate -> 3-Octaprenyl-4-hydroxybenzoate + Diphosphate | cytosol | 2.5.1.39 | k141_215_35 | -
OPHBDC: Octaprenyl-hydroxybenzoate decarboxylase | 3-Octaprenyl-4-hydroxybenzoate + H+ -> 2-Octaprenylphenol + CO2 | cytosol | 4.1.1.98 | k141_186_164 or k141_254_260 or k141_94_8 or (k141_186_164 and k141_94_8) | -
OPHHX: 2-Octaprenylphenol hydroxylase | 2-Octaprenylphenol + 0.5 O2 -> 2-Octaprenyl-6-hydroxyphenol | cytosol | - | k141_94_14 | -
OPHHXy: 2-Octaprenylphenol hydroxylase (NADPH) | 2-Octaprenylphenol + H+ + NADPH + O2 -> 2-Octaprenyl-6-hydroxyphenol + H2O + NADP+ | cytosol | - | k141_254_80 | -
UDCPDPS: Undecaprenyl diphosphate synthase | Farnesyl diphosphate + 8 Isopentenyl diphosphate + H+ -> 8 Diphosphate + Undecaprenyl diphosphate | cytosol | 2.5.1.31 | k141_159_335 or (k141_148_170 and k141_159_335) | -
IPDDI: Isopentenyl-diphosphate D-isomerase | Isopentenyl diphosphate <-> Dimethylallyl diphosphate | cytosol | 5.3.3.2 | k141_209_60 or k141_254_96 | -
IPDPS: 1-hydroxy-2-methyl-2-(E)-butenyl 4-diphosphate reductase (ipdp) | 1-hydroxy-2-methyl-2-(E)-butenyl 4-diphosphate + H+ + NADH -> H2O + Isopentenyl diphosphate + NAD+ | cytosol | 1.17.1.2 | k141_159_195 or k141_262_113 | -
PDX5PS: Pyridoxine 5'-phosphate synthase | 1-deoxy-D-xylulose 5-phosphate + NAD+ + O-Phospho-4-hydroxy-L-threonine -> CO2 + 2 H2O + H+ + NADH + Pyridoxine 5'-phosphate + Phosphate | cytosol | - | k141_159_219 or (k141_159_219 and k141_1_116) | -
PDX5POi: Pyridoxine 5'-phosphate oxidase | O2 + Pyridoxine 5'-phosphate -> Hydrogen peroxide + Pyridoxal 5'-phosphate | cytosol | 1.4.3.5 | k141_258_28 | -
ALATA_D2: D-alanine transaminase | D-Alanine + Pyridoxal 5'-phosphate -> Pyridoxamine 5'-phosphate + Pyruvate | cytosol | - | k141_1_103 or k141_262_75 or (k141_1_103 and k141_262_75) | -
PYAM5PO: Pyridoxamine 5'-phosphate oxidase | H2O + O2 + Pyridoxamine 5'-phosphate -> Hydrogen peroxide + Ammonium + Pyridoxal 5'-phosphate | cytosol | 1.4.3.5 | k141_258_28 | -
ALATA_L2: Alanine transaminase | L-Alanine + Pyridoxal 5'-phosphate -> Pyridoxamine 5'-phosphate + Pyruvate | cytosol | - | k141_1_103 or k141_262_75 or (k141_1_103 and k141_262_75) | -
PYDXPP: Pyridoxal 5-phosphate phosphatase | H2O + Pyridoxal 5'-phosphate -> Phosphate + Pyridoxal | cytosol | 3.1.3.74 | k141_211_70 or k141_32_66 or k141_61_40 or k141_94_23 | -
PYDXK: Pyridoxal kinase | ATP + Pyridoxal -> ADP + H+ + Pyridoxal 5'-phosphate | cytosol | 2.7.1.35 | k141_186_81 or k141_258_26 | -
PYDXS: Pyridoxal 5-phosphate synthase | Glyceraldehyde 3-phosphate + L-Glutamine + D-Ribulose 5-phosphate <-> L-Glutamate + 3 H2O + H+ + Phosphate + Pyridoxal 5'-phosphate | cytosol | 4.3.3.6 | - | -
PDXPP: Pyridoxine 5-phosphate phosphatase | H2O + Pyridoxine 5'-phosphate -> Phosphate + Pyridoxine | cytosol | 3.1.3.74 | k141_61_40 | -
PYDXNK: Pyridoxine kinase | ATP + Pyridoxine -> ADP + H+ + Pyridoxine 5'-phosphate | cytosol | 2.7.1.35 | k141_186_81 or k141_258_26 | -
THZPSN: Thiazole phosphate synthesis | ATP + L-Cysteine + 1-deoxy-D-xylulose 5-phosphate + L-Tyrosine -> 4-Hydroxy-benzyl alcohol + 4-Methyl-5-(2-phosphoethyl)-thiazole + L-Alanine + AMP + CO2 + H2O + H+ + Diphosphate | cytosol | - | k141_1_82 or k141_258_69 or k141_262_25 or k141_32_96 or k141_43_12 or (k141_1_82 and k141_262_25) or (k141_1_82 and k141_43_14) or (k141_258_69 and k141_262_25) or (k141_258_69 and k141_43_14) or (k141_32_89 and k141_43_14) or (k141_1_82 and k141_32_89 and k141_43_12) or (k141_1_82 and k141_32_89 and k141_43_11 and k141_43_12 and k141_43_14) or (k141_32_88 and k141_32_89 and k141_43_11 and k141_43_12 and k141_43_14) or (k141_1_82 and k141_32_89 and k141_43_11 and k141_43_12 and k141_43_13 and k141_43_14) | -
TMPPP: Thiamine-phosphate diphosphorylase | 2-Methyl-4-amino-5-hydroxymethylpyrimidine diphosphate + 4-Methyl-5-(2-phosphoethyl)-thiazole + H+ -> Diphosphate + Thiamin monophosphate | cytosol | 2.5.1.3 | k141_240_150 or k141_43_15 | -
TMPK: Thiamine-phosphate kinase | ATP + Thiamin monophosphate -> ADP + Thiamine diphosphate | cytosol | 2.7.4.16 | k141_32_89 or k141_32_96 | -
TDP: Thiamin pyrophosphatase | H2O + Thiamine diphosphate -> H+ + Phosphate + Thiamin monophosphate | cytosol | 3.6.1.-, 3.6.1.15 | k141_254_24 or k141_46_12 | -
BTS2: Biotin synthase (ala-L producing) | L-Cysteine + Dethiobiotin <-> L-Alanine + Biotin + 2 H+ | cytosol | - | k141_61_31 | -
BTS3r: Biotin synthase | Dethiobiotin + 2 Sulfur <-> Biotin + Hydrogen sulfide | cytosol | 2.8.1.6 | k141_61_31 | -
SEPHCHCS: 2-succinyl-5-enolpyruvyl-6-hydroxy-3-cyclohexene-1-carboxylate synthase | 2-Oxoglutarate + H+ + Isochorismate -> 2-succinyl-5-enolpyruvyl-6-hydroxy-3-cyclohexene-1-carboxylate + CO2 | cytosol | 2.2.1.9 | k141_186_208 | -
SHCHCS3: 2-succinyl-6-hydroxy-2,4-cyclohexadiene 1-carboxylate synthase | 2-succinyl-5-enolpyruvyl-6-hydroxy-3-cyclohexene-1-carboxylate -> 2-Succinyl-6-hydroxy-2,4-cyclohexadiene-1-carboxylate + Pyruvate | cytosol | 4.2.99.20 | k141_186_208 or k141_186_209 | -
4HTHRS: 4-Hydroxy-L-threonine synthase | H2O + O-Phospho-4-hydroxy-L-threonine -> 4-Hydroxy-L-threonine + Phosphate | cytosol | 4.2.3.1 | k141_159_171 | -
4HTHRK: 4-Hydroxy-L-threonine kinase | 4-Hydroxy-L-threonine + ATP -> ADP + H+ + O-Phospho-4-hydroxy-L-threonine | cytosol | 2.7.1 | k141_159_170 | -
ADCS: 4-amino-4-deoxychorismate synthase | Chorismate + L-Glutamine -> 4-amino-4-deoxychorismate + L-Glutamate | cytosol | 2.6.1.85 | k141_258_200 or k141_75_191 or (k141_258_200 and k141_75_191) | -
ADCL: 4-aminobenzoate synthase | 4-amino-4-deoxychorismate -> 4-Aminobenzoate + H+ + Pyruvate | cytosol | 4.1.3.38 | k141_215_34 or k141_258_200 or k141_75_191 or k141_76_1 or k141_76_2 | -
ADOCBIK: Adenosyl cobinamide kinase | Adenosyl cobinamide + ATP -> Adenosyl cobinamide phosphate + ADP + H+ | cytosol | 2.7.1.156 | k141_258_382 or k141_76_11 | -
AMPMS2: 4-amino-2-methyl-5-phosphomethylpyrimidine synthetase | 5-amino-1-(5-phospho-D-ribosyl)imidazole + H2O + NAD+ -> 4-Amino-2-methyl-5-phosphomethylpyrimidine + 2 Formate + 3 H+ + NADH | cytosol | - | k141_43_16 | -
PMPK: Phosphomethylpyrimidine kinase | 4-Amino-2-methyl-5-phosphomethylpyrimidine + ATP -> 2-Methyl-4-amino-5-hydroxymethylpyrimidine diphosphate + ADP | cytosol | 2.7.4.7 | k141_240_150 | -
2MAHMP: 2-Methyl-4-amino-5-hydroxymethylpyrimidine diphosphatase | 2-Methyl-4-amino-5-hydroxymethylpyrimidine diphosphate + H2O -> 4-Amino-2-methyl-5-phosphomethylpyrimidine + H+ + Phosphate | cytosol | - | k141_32_66 or k141_46_12 | -
ASP1DC: Aspartate 1-decarboxylase | L-Aspartate + H+ -> Beta-Alanine + CO2 | cytosol | 4.1.1.11, 4.1.1.15 | k141_159_294 or k141_3_1 | -
PANTS: Pantothenate synthase | Beta-Alanine + ATP + (R)-Pantoate -> AMP + H+ + (R)-Pantothenate + Diphosphate | cytosol | 6.3.2.1 | k141_159_297 | -
PNTK: Pantothenate kinase | ATP + (R)-Pantothenate -> D-4'-Phosphopantothenate + ADP + H+ | cytosol | 2.7.1.33 | k141_110_3 | -
PPNCL2: Phosphopantothenate-cysteine ligase | D-4'-Phosphopantothenate + CTP + L-Cysteine -> N-((R)-4-Phosphopantothenoyl)-L-cysteine + CMP + H+ + Diphosphate | cytosol | 6.3.2.5 | k141_162_18 | -
PPCDC: Phosphopantothenoylcysteine decarboxylase | N-((R)-4-Phosphopantothenoyl)-L-cysteine + H+ -> CO2 + Pantetheine 4'-phosphate | cytosol | 4.1.1.36 | k141_162_18 | -
PTPATi: Pantetheine-phosphate adenylyltransferase | ATP + H+ + Pantetheine 4'-phosphate -> Dephospho-CoA + Diphosphate | cytosol | 2.7.7.3 | k141_162_23 | -
DPCOAK: Dephospho-CoA kinase | ATP + Dephospho-CoA -> ADP + CoA + H+ | cytosol | 2.7.1.24 | k141_159_267 | -
ASPO3: L-aspartate oxidase | L-Aspartate + Ubiquinone-8 -> H+ + Iminoaspartate + Ubiquinol-8 | cytosol | - | k141_1_126 | -
ASPO5: L-aspartate oxidase | L-Aspartate + Fumarate -> H+ + Iminoaspartate + Succinate | cytosol | 1.5.99 | k141_1_126 | -
ASPO6: L-aspartate oxidase | L-Aspartate + O2 -> Hydrogen peroxide + H+ + Iminoaspartate | cytosol | 1.4.3.16 | k141_1_126 | -
BTS4: Biotin synthase | S-Adenosyl-L-methionine + Dethiobiotin + Sulfur -> Biotin + 5'-Deoxyadenosine + H+ + L-Methionine | cytosol | 2.8.1.6 | k141_61_31 | -
CHRPL: Chorismate pyruvate lyase | Chorismate -> 4-Hydroxybenzoate + Pyruvate | cytosol | 4.1.3.40 | k141_215_34 or k141_76_1 | -
COB1NDAAT1: Cob I yrinate a c diamide adenosyltransferase 1 | ATP + Cob-I-yrinate-a-c-diamide + H+ <-> Adenosyl-cobyrinate-a-c-diamide + Inorganic triphosphate | cytosol | - | k141_42_16 | -
COB1NDAAT2: Cob I yrinate a c diamide adenosyltransferase 2 | ATP + Cob-I-yrinate-a-c-diamide + H2O -> Adenosyl-cobyrinate-a-c-diamide + Phosphate + Diphosphate | cytosol | - | k141_186_50 | -
DB4PS: 3,4-Dihydroxy-2-butanone-4-phosphate synthase | D-Ribulose 5-phosphate -> 3,4-dihydroxy-2-butanone 4-phosphate + Formate | cytosol | 4.1.99.12 | k141_148_37 or k141_42_25 | -
RBFSa: Riboflavin synthase | 4-(1-D-Ribitylamino)-5-aminouracil + 3,4-dihydroxy-2-butanone 4-phosphate -> 6,7-Dimethyl-8-(1-D-ribityl)lumazine + 2 H2O + Phosphate | cytosol | 2.5.1.78, 2.5.1.9 | k141_258_53 or k141_32_98 or (k141_258_53 and k141_32_98) | -
RBFSb: Riboflavin synthase | 2 6,7-Dimethyl-8-(1-D-ribityl)lumazine -> 4-(1-D-Ribitylamino)-5-aminouracil + Riboflavin C17H20N4O6 | cytosol | 2.5.1.9 | k141_258_53 or k141_32_98 or (k141_258_53 and k141_32_98) | -
FLVR: Flavin reductase | H+ + NADPH + Riboflavin C17H20N4O6 -> NADP+ + Reduced riboflavin | cytosol | 1.5.1.30, 1.5.1.41 | k141_94_7 or (k141_254_234 and k141_254_235) | -
FLVRx: Flavin reductase (NAD) | H+ + NADH + Riboflavin C17H20N4O6 -> NAD+ + Reduced riboflavin | cytosol | 1.5.1.36, 1.5.1.41 | k141_158_12 or k141_94_7 | -
RBFK: Riboflavin kinase | ATP + Riboflavin C17H20N4O6 -> ADP + FMN C17H19N4O9P + H+ | cytosol | 2.7.1.26 | k141_159_191 | -
FMNAT: FMN adenylyltransferase | ATP + FMN C17H19N4O9P + H+ -> FAD + Diphosphate | cytosol | 2.7.7.2 | k141_159_191 | -
FMNRx: FMN reductase | FMN C17H19N4O9P + H+ + NADH -> Reduced FMN + NAD+ | cytosol | 1.5.1.-, 1.5.1.36, 1.5.1.39, 1.5.1.41, 1.5.1.42 | k141_130_91 or k141_141_123 or k141_158_12 or k141_94_7 | -
FMNRx2: FMN reductase | FMN C17H19N4O9P + H+ + NADPH -> Reduced FMN + NADP+ | cytosol | 1.5.1.-, 1.5.1.38, 1.5.1.39 | k141_141_123 or k141_94_7 or (k141_254_234 and k141_254_235) | -
DHBSH: 2,3-dihydroxybenzoylserine hydrolase | 2,3-dihydroxybenzoylserine + H2O -> 2,3-Dihydroxybenzoate + L-Serine | cytosol | - | - | -
DHBD: 2,3-dihydro-2,3-dihydroxybenzoate dehydrogenase | 2,3-Dihydro-2,3-dihydroxybenzoate + NAD+ <-> 2,3-Dihydroxybenzoate + H+ + NADH | cytosol | 1.3.1.28 | k141_187_3 or k141_211_137 | -
DHBS: 2,3-dihydroxybenzoate adenylate synthase | 2,3-Dihydroxybenzoate + ATP + H+ -> (2,3-Dihydroxybenzoyl)adenylate + Diphosphate | cytosol | 2.7.7.58 | k141_211_139 | -
ENTCS: Enterochelin synthase | 3 (2,3-Dihydroxybenzoyl)adenylate + 3 L-seryl-AMP -> 6 AMP + Enterochelin + 10 H+ | cytosol | - | k141_211_151 | -
SERASr: (L-seryl)adenylate synthase | ATP + H+ + L-Serine <-> Diphosphate + L-seryl-AMP | cytosol | - | k141_211_147 | -
DHMPTR: Dihydromonapterin reductase | Dihydromonapterin + H+ + NADPH -> NADP+ + Tetrahydromonapterin | cytosol | - | k141_18_6 | -
DTBTST | 2 S-Adenosyl-L-methionine + Dethiobiotin + Sulfur -> Biotin + 2 5'-Deoxyadenosine + 2 L-Methionine | cytosol | - | k141_61_31 | -
DXYLK: 1-Deoxy-D-xylulose kinase | ATP + 1-deoxy-D-xylulose -> ADP + 1-deoxy-D-xylulose 5-phosphate + H+ | cytosol | 2.7.1 | k141_209_19 | -
E4PD: Erythrose 4-phosphate dehydrogenase | D-Erythrose 4-phosphate + H2O + NAD+ <-> 4-Phospho-D-erythronate + 2 H+ + NADH | cytosol | 1.2.1.72 | k141_254_56 or k141_258_167 | -
PERD: Erythronate 4-phosphate (4per) dehydrogenase | 4-Phospho-D-erythronate + NAD+ <-> H+ + NADH + 2-Oxo-3-hydroxy-4-phosphobutanoate | cytosol | 1.1.1.290 | k141_186_155 or k141_254_74 | -
FADRx: FAD reductase | FAD + H+ + NADH -> FADH2 + NAD+ | cytosol | 1.5.1.36, 1.5.1.37, 1.5.1.45 | k141_94_7 | -
FADRx2: FAD reductase | FAD + H+ + NADPH -> FADH2 + NADP+ | cytosol | 1.5.1.30, 1.5.1.45 | k141_254_234 and k141_254_235 | -
GDPDPK: GDP diphosphokinase | ATP + GDP -> AMP + H+ + Guanosine 3',5'-bis(diphosphate) | cytosol | 2.7.6.5 | k141_162_7 or k141_254_214 | -
PPGPPDP: Guanosine-3',5'-bis(diphosphate) 3'-diphosphatase | H2O + Guanosine 3',5'-bis(diphosphate) -> GDP + Diphosphate | cytosol | 3.1.7.2 | k141_162_7 or k141_254_215 | -
GTHRDHpp: Glutathione hydralase (periplasmic) | Reduced glutathione + H2O -> Cys Gly + L-Glutamate | periplasm | 3.4.19.13 | k141_75_107 | -
GTPCI: GTP cyclohydrolase I | GTP + H2O -> 2-Amino-4-hydroxy-6-(erythro-1,2,3-trihydroxypropyl)dihydropteridine triphosphate + Formate + H+ | cytosol | 3.5.4.16 | k141_159_305 or k141_240_98 | -
DNTPPA: Dihydroneopterin triphosphate pyrophosphatase | 2-Amino-4-hydroxy-6-(erythro-1,2,3-trihydroxypropyl)dihydropteridine triphosphate + H2O -> Dihydroneopterin monophosphate + H+ + Diphosphate | cytosol | 3.6.1.67 | k141_159_264 or k141_254_171 or k141_258_148 or k141_258_255 or k141_32_30 or k141_94_27 | -
DNMPPA: Dihydroneopterin monophosphate dephosphorylase | Dihydroneopterin monophosphate + H2O -> Dihydroneopterin + Phosphate | cytosol | 3.6.1.- | k141_254_171 or k141_258_255 or k141_32_130 or k141_32_30 or k141_75_28 or k141_94_27 | -
DHNPA2r: Dihydroneopterin aldolase reversible | Dihydroneopterin <-> 6-hydroxymethyl dihydropterin + Glycolaldehyde | cytosol | 4.1.2.25 | k141_130_117 or k141_148_48 | -
HPPK2: 6-hydroxymethyl-dihydropterin pyrophosphokinase | 6-hydroxymethyl dihydropterin + ATP -> 6-hydroxymethyl-dihydropterin pyrophosphate + AMP + H+ | cytosol | 2.7.6.3 | k141_148_160 or k141_159_305 | -
GTPCII2: GTP cyclohydrolase II (25drapp) | GTP + 3 H2O -> 2,5-Diamino-6-(ribosylamino)-4-(3H)-pyrimidinone 5'-phosphate + Formate + 2 H+ + Diphosphate | cytosol | 3.5.4.25 | k141_148_37 or k141_42_25 | -
DHPPDA2: Diaminohydroxyphosphoribosylaminopryrimidine deaminase (25drapp) | 2,5-Diamino-6-(ribosylamino)-4-(3H)-pyrimidinone 5'-phosphate + H2O + H+ -> 5-Amino-6-(5'-phosphoribosylamino)uracil + Ammonium | cytosol | 3.5.4.26 | k141_32_99 | -
APRAUR: 5-amino-6-(5-phosphoribosylamino)uracil reductase | 5-Amino-6-(5'-phosphoribosylamino)uracil + H+ + NADPH -> 5-Amino-6-(5'-phosphoribitylamino)uracil + NADP+ | cytosol | 1.1.1.193 | k141_32_99 | -
PMDPHT: Pyrimidine phosphatase | 5-Amino-6-(5'-phosphoribitylamino)uracil + H2O -> 4-(1-D-Ribitylamino)-5-aminouracil + Phosphate | cytosol | 3.1.3.-, 3.1.3.104 | k141_215_5 or k141_262_45 or k141_32_98 or k141_94_38 | -
GTPDPK: GTP diphosphokinase | ATP + GTP -> AMP + Guanosine 3'-diphosphate 5'-triphosphate + H+ | cytosol | 2.7.6.5 | k141_162_7 or k141_254_214 | -
GDPTPDP: Guanosine 3'-diphosphate 5'-triphosphate 3'-diphosphatase | Guanosine 3'-diphosphate 5'-triphosphate + H2O -> GTP + Diphosphate | cytosol | 3.1.7.2 | k141_162_7 or k141_254_215 | -
GTPDPDP: Guanosine-5'-triphosphate,3'-diphosphate diphosphatase | Guanosine 3'-diphosphate 5'-triphosphate + H2O -> H+ + Phosphate + Guanosine 3',5'-bis(diphosphate) | cytosol | 3.6.1.11, 3.6.1.40 | k141_186_6 or k141_94_67 | -
HETZK: Hydroxyethylthiazole kinase | 4-Methyl-5-(2-hydroxyethyl)-thiazole + ATP -> 4-Methyl-5-(2-phosphoethyl)-thiazole + ADP + H+ | cytosol | 2.7.1.50 | k141_240_149 or k141_32_88 | -
HMPK1: Hydroxymethylpyrimidine kinase (ATP) | 4-Amino-5-hydroxymethyl-2-methylpyrimidine + ATP -> 4-Amino-2-methyl-5-phosphomethylpyrimidine + ADP + H+ | cytosol | 2.7.1.49 | k141_186_81 or k141_186_86 or k141_240_150 or k141_258_26 | -
ICHORS: Isochorismate synthase | Chorismate <-> Isochorismate | cytosol | 5.4.4.2 | k141_186_207 or k141_211_140 | -
ICHORT: Isochorismatase | H2O + Isochorismate -> 2,3-Dihydro-2,3-dihydroxybenzoate + Pyruvate | cytosol | 3.3.2.1 | k141_211_138 | -
LIPATPT: Lipoate-ATP adenylate transferase | ATP + Lipoate + H+ -> Lipoyl-AMP + Diphosphate | cytosol | 2.7.7.63, 6.3.1.20 | k141_159_147 | -
LIPAMPL: Lipoyl-adenylate protein ligase | Lipoyl-AMP -> AMP + Lipoate (protein bound) | cytosol | - | k141_159_147 | -
LTHRK: L threonine kinase | ATP + L-Threonine -> ADP + H+ + L-Threonine O-3-phosphate | cytosol | 2.7.1.177 | k141_159_149 | -
THRPDC: L threonine phosphate decarboxylase | H+ + L-Threonine O-3-phosphate -> D-1-Aminopropan-2-ol O-phosphate + CO2 | cytosol | 4.1.1.81 | k141_212_9 | -
MOHMT: 3-methyl-2-oxobutanoate hydroxymethyltransferase | 3-Methyl-2-oxobutanoate + H2O + 5,10-Methylenetetrahydrofolate -> 2-Dehydropantoate + 5,6,7,8-Tetrahydrofolate | cytosol | 2.1.2.11 | k141_159_298 | -
DPR: 2-dehydropantoate 2-reductase | 2-Dehydropantoate + H+ + NADPH -> NADP+ + (R)-Pantoate | cytosol | 1.1.1.169 | k141_32_87 or k141_94_70 | -
NADDP: NAD diphosphatase | H2O + NAD+ -> AMP + 2 H+ + NMN | cytosol | 3.6.1.22, 3.6.1.9 | k141_186_88 or k141_43_18 | -
NMNAT: Nicotinamide-nucleotide adenylyltransferase | ATP + H+ + NMN -> NAD+ + Diphosphate | cytosol | 2.7.7.1, 2.7.7.18 | k141_159_151 or k141_211_95 | -
NMNDA: Nicotinamide-nucleotide amidase | H2O + NMN -> Ammonium + Nicotinate D-ribonucleotide | cytosol | 3.5.1.42 | k141_254_300 | -
NMNN: NMN nucleosidase | H2O + NMN -> H+ + Nicotinamide + Alpha-D-Ribose 5-phosphate | cytosol | 3.2.2.14 | k141_211_83 | -
NNAM: Nicotinamidase | H2O + Nicotinamide -> Nicotinate + Ammonium | cytosol | 3.5.1.19 | k141_141_65 or k141_258_156 | -
NAMNPP: Nicotinic acid mononucleotide pyrophosphorylase | ATP + H2O + Nicotinate + 5-Phospho-alpha-D-ribose 1-diphosphate -> ADP + Nicotinate D-ribonucleotide + Phosphate + Diphosphate | cytosol | 6.3.4.21 | k141_262_133 | -
NADK: NAD kinase | ATP + NAD+ -> ADP + H+ + NADP+ | cytosol | 2.7.1.23 | k141_159_21 | -
NADS1: NAD synthase (nh3) | ATP + Deamino-NAD+ + Ammonium -> AMP + H+ + NAD+ + Diphosphate | cytosol | 6.3.1.5, 6.3.5.1 | k141_258_129 | -
NMNR: Nmn hydrolysis | H2O + NMN -> Phosphate + N Ribosylnicotinamide | extracellular space | 3.1.3.-, 3.1.3.5 | k141_254_233 | -
PYDAMK: Pyridoxamine kinase | ATP + Pyridoxamine -> ADP + H+ + Pyridoxamine 5'-phosphate | cytosol | 2.7.1.35 | k141_186_81 or k141_258_26 | -
RNMK: Ribosylnicotinamide kinase | ATP + N Ribosylnicotinamide -> ADP + H+ + NMN | cytosol | 2.7.1.22 | k141_159_151 | -
TMK: Thiamine kinase | ATP + Thiamin -> ADP + H+ + Thiamin monophosphate | cytosol | 2.7.1.89 | k141_76_11 | -
TYRL: Tyrosine lyase | S-Adenosyl-L-methionine + NADPH + L-Tyrosine -> P-Cresol + 5'-Deoxyadenosine + Dehydroglycine + H+ + L-Methionine + NADP+ | cytosol | 4.1.99.19 | k141_43_12 | -
FE3Ri: Fe(III) reduction | FADH2 + 2 Iron (Fe3+) -> FAD + 2 Fe2+ + 2 H+ | cytosol | - | k141_94_7 | -
FESR: Iron-sulfur cluster repair | [3Fe-4S] damaged iron-sulfur cluster + Fe2+ -> [4Fe-4S] iron-sulfur cluster | cytosol | - | k141_154_59 | -
FESD2s: Iron-sulfur cluster damage (nitrous oxide, spontaneous) | 2 [4Fe-4S] iron-sulfur cluster + 2 H+ + 2 Nitric oxide -> 2 [3Fe-4S] damaged iron-sulfur cluster + 2 Iron (Fe3+) + H2O + Nitrous oxide | cytosol | - | none (spontaneous) | -